One subsystem of Lactobacillus rhamnosus strain Lrh43 (Tjmoutinho/Lactobacillus), a genome-scale metabolic model of Lacticaseibacillus rhamnosus: 4 reactions and 2 genes.
The model file names no subsystems; reactions are grouped by the subsystem or pathway that their identifiers have in BiGG, VMH, KEGG or MetaCyc, so a group may be only a fragment of its pathway.

1. rxn04779, EC 3.5.4.-
   H2O + H+ + Cyromazine ⇌ NH3 + N-Cyclopropylammeline  (cytosol)
   Genes: 47715_._175_._peg_._2053

2. rxn04780, EC 3.5.4.-
   H2O + H+ + N-Cyclopropylammeline ⇌ NH3 + N-Cyclopropylammelide  (cytosol)
   Genes: 47715_._175_._peg_._2053

3. rxn04781, EC 3.5.4.-
   H2O + H+ + N-Cyclopropylammelide ⇌ Cyanuric acid + Cyclopropylamine  (cytosol)
   Genes: 47715_._175_._peg_._2053

4. biuret amidohydrolase, EC 3.5.1.84
   H2O + Biuret ⇌ NH3 + Allophanate  (cytosol)
   Genes: 47715_._175_._peg_._1921

Genes: 47715_._175_._peg_._2053, 47715_._175_._peg_._1921

Subsystem: Atrazine degradation